dTDP-L-daunosamine biosynthesis in Dyadobacter sp. SG02
Subsystem of Dyadobacter_sp_SG02 (AuReMe/HoloInteract), a genome-scale metabolic model of Dyadobacter sp. SG02. It holds 3 reactions and 6 genes.

reaction | equation | compartment | EC | gene rule | PMID
DTDPGLUCOSEPP-RXN: glucose-1-phosphate thymidylyltransferase RfbA | dTTP + α-D-glucopyranose 1-phosphate + H+ => dTDP-α-D-glucose + diphosphate | cytosol | - | (BMW93_RS30445) or (BMW93_RS09035) | -
DTDPGLUCDEHYDRAT-RXN: dTDP-glucose 4,6-dehydratase | dTDP-α-D-glucose => dTDP-4-dehydro-6-deoxy-α-D-glucopyranose + H2O | cytosol | - | (BMW93_RS09040) or (BMW93_RS30450) | -
DTDPDEHYDRHAMEPIM-RXN: dTDP-4-dehydrorhamnose 3,5-epimerase | dTDP-4-dehydro-6-deoxy-α-D-glucopyranose => dTDP-4-dehydro-β-L-rhamnose | cytosol | - | (BMW93_RS08700) or (BMW93_RS30455) | -